Inorganic Ion Transport and Metabolism in Chryseobacterium solincola DSM 22468
Subsystem of EMBL GEMs Chryseobacterium solincola DSM 22468, a genome-scale metabolic model of Chryseobacterium solincola DSM 22468. It holds 21 reactions and 11 genes.
The model file names no subsystems; reactions are grouped by the subsystem or pathway that their identifiers have in BiGG, VMH, KEGG or MetaCyc, so a group may be only a fragment of its pathway.

- Arsenate + 2 Reduced glutathione → Arsenite + Oxidized glutathione + H2O in the cytosol. Arsenate reductase (EC 1.20.4.1), encoded by WP_084060895.1.
- Cadmium [periplasm] → Cadmium [cytosol]. Cadmium (+2) transport in via permease (no H+), no gene assigned.
- H+ [cytosol] + 2 Chloride [periplasm] → 2 Chloride [cytosol] + H+ [periplasm]. Chloride transport out via proton antiport (2:1) (periplasm), no gene assigned.
- Co2+ [periplasm] → Co2+ [cytosol]. Cobalt transport in via permease (no H+), no gene assigned.
- ATP [cytosol] + H2O [cytosol] + Fe2+ [periplasm] → ADP [cytosol] + Fe2+ [cytosol] + H+ [cytosol] + Phosphate [cytosol]. Iron (II) transport via ABC system (periplasm), encoded by WP_039345906.1.
- ATP [cytosol] + H2O [cytosol] + Magnesium [periplasm] → ADP [cytosol] + H+ [cytosol] + Magnesium [cytosol] + Phosphate [cytosol]. Magnesium (Mg+2) ABC transporter (ubtake, periplasm) (EC 3.6.3.2), encoded by WP_039343597.1 or WP_052252174.1.
- Sodium [cytosol] + 2 H+ [periplasm] → 2 H+ [cytosol] + Sodium [periplasm]. Sodium proton antiporter (H:NA is 2) (periplasm), encoded by WP_039345005.1.
- Sodium [cytosol] + H+ [periplasm] → H+ [cytosol] + Sodium [periplasm]. Sodium transport out via proton antiport (cytoplasm to periplasm), encoded by WP_039341039.1.
- Ammonium [periplasm] ⇌ Ammonium [cytosol]. Ammonia reversible transport (periplasm), spontaneous (no gene).
- Nitrite [cytosol] + Nitrate [periplasm] → Nitrate [cytosol] + Nitrite [periplasm]. Nitrate transport in via nitrite antiport (periplasm), no gene assigned.
- H+ [periplasm] + Phosphate [periplasm] ⇌ H+ [cytosol] + Phosphate [cytosol]. Phosphate reversible transport via symport (periplasm), encoded by WP_039343928.1.
- ATP [cytosol] + H2O [cytosol] + Salmochelin-S4-Fe-III [periplasm] → ADP [cytosol] + H+ [cytosol] + Phosphate [cytosol] + Salmochelin-S4-Fe-III [cytosol]. Salmochelin S4 Fe III transport via ABC system periplasm, no gene assigned.
- Reduced riboflavin + 2 Salmochelin-S4-Fe-III → 2 Fe2+ + 2 H+ + Riboflavin + 2 Salmochelin-S4 in the cytosol. Salmochelin S4 Fe III reduction Fe III unloading, no gene assigned.
- H+ [periplasm] + Salmochelin-S4 [periplasm] → H+ [cytosol] + Salmochelin-S4 [extracellular space]. Salmochelin S4 transport secretion periplasm, no gene assigned.
- H+ [periplasm] + Sulfate [periplasm] → H+ [cytosol] + Sulfate [cytosol]. Sulfate transport in via proton symport (periplasm to cytoplasm), no gene assigned.
- ATP [cytosol] + Cu2+ [cytosol] + H2O [cytosol] → ADP [cytosol] + H+ [cytosol] + Phosphate [cytosol] + Cu2+ [periplasm]. Copper (Cu+2) ABC transporter (periplasm) (EC 3.6.3.4), encoded by WP_039344439.1.
- Cu2+ [periplasm] → Cu2+ [cytosol]. Copper transport in via permease (no H+), no gene assigned.
- H+ [periplasm] + Potassium [periplasm] → H+ [cytosol] + Potassium [cytosol]. Potassium transport in via proton symport (periplasm), encoded by WP_039345509.1.
- Potassium [cytosol] + H+ [periplasm] → H+ [cytosol] + Potassium [periplasm]. Potassium transport out via proton antiport (periplasm), encoded by WP_039342883.1.
- ATP [cytosol] + H2O [cytosol] + Zinc [cytosol] → ADP [cytosol] + H+ [cytosol] + Phosphate [cytosol] + Zinc [periplasm]. Zinc (Zn+2) ABC transporter, efflux (periplasm) (EC 3.6.3.5), encoded by WP_039343369.1.
- Zinc [periplasm] → Zinc [cytosol]. Zinc transport in via permease (no H+), no gene assigned.